alpha-Linolenic acid metabolism - Francisella tularensis subsp. mediasiatica FSC147
KEGG pathway ftm00592
Organism: Francisella tularensis subsp. mediasiatica FSC147 (Prokaryotes > Bacteria > other Gammaproteobacteria > Francisella)
Projected from a reference pathway through KEGG orthologs, so not all of it need apply to this organism.
Class: Metabolism > Lipid metabolism

## Reactions
- 3-Oxo-OPC8-CoA => OPC6-CoA. OPC6-CoA + Acetyl-CoA <=> CoA + 3-Oxo-OPC8-CoA (R07891, EC 2.3.1.16). Catalysed by acetyl-CoA acyltransferase: fadA (FTM_0367).
- 3-Oxo-OPC6-CoA => OPC4-CoA. OPC4-CoA + Acetyl-CoA <=> CoA + 3-Oxo-OPC6-CoA (R07895, EC 2.3.1.16). Catalysed by acetyl-CoA acyltransferase: fadA.
- 3-Oxo-OPC4-CoA => (+)-7-Isojasmonic acid CoA. (+)-7-Isojasmonic acid CoA + Acetyl-CoA <=> CoA + 3-Oxo-OPC4-CoA (R07899, EC 2.3.1.16). Catalysed by acetyl-CoA acyltransferase: fadA.
